Sphingolipid metabolism in Lacticaseibacillus rhamnosus
Subsystem of Lactobacillus rhamnosus LR231 (Tjmoutinho/Lactobacillus), a genome-scale metabolic model of Lacticaseibacillus rhamnosus. It holds 4 reactions and 3 genes.
The model file names no subsystems; reactions are grouped by the subsystem or pathway that their identifiers have in BiGG, VMH, KEGG or MetaCyc, so a group may be only a fragment of its pathway.

1. beta-D-Galactosyl-1,4-beta-D-glucosylceramide galactohydrolase (rxn11567_c), EC 3.2.1.23
   H2O + LacCer <=> Galactose + Glucocerebroside  (cytosol)
   Genes: 1408205_._4_._peg_._299

2. beta-D-Galactosyl-1,4-beta-D-glucosylceramide galactohydrolase (rxn02409_c), EC 3.2.1.23
   H2O + LacCer <=> beta D-Galactose + Glucocerebroside  (cytosol)
   Genes: 1408205_._4_._peg_._299

3. Sphingomyelin cholinephosphohydrolase (rxn01844_c), EC 3.1.4.12
   H2O + Sphingomyelin <=> H+ + Ceramide + Phosphocholine  (cytosol)
   Genes: 1408205_._4_._peg_._1173

4. Acylneuraminyl hydrolase (rxn02821_c), EC 3.2.1.18
   Neu5Ac + Cerebroside <=> H2O + GM4  (cytosol)
   Genes: 1408205_._4_._peg_._570